Organism: Homo sapiens

## Associated metabolites
PE(20:4(5Z,8Z,11Z,14Z)/16:1(9Z)); PE(20:4(5Z,8Z,11Z,14Z)/18:0); PE(20:4(5Z,8Z,11Z,14Z)/18:1(11Z)); PE(20:4(5Z,8Z,11Z,14Z)/18:1(9Z)); PE(20:4(5Z,8Z,11Z,14Z)/18:2(9Z,12Z)); PE(20:4(5Z,8Z,11Z,14Z)/18:3(6Z,9Z,12Z)); PE(20:4(5Z,8Z,11Z,14Z)/18:3(9Z,12Z,15Z)); PE(20:4(5Z,8Z,11Z,14Z)/18:4(6Z,9Z,12Z,15Z)); PE(20:4(5Z,8Z,11Z,14Z)/20:0); PE(20:4(5Z,8Z,11Z,14Z)/20:1(11Z)); PE(20:4(5Z,8Z,11Z,14Z)/20:2(11Z,14Z)); PE(20:4(5Z,8Z,11Z,14Z)/20:3(5Z,8Z,11Z)); PE(20:4(5Z,8Z,11Z,14Z)/20:3(8Z,11Z,14Z)); PE(20:4(5Z,8Z,11Z,14Z)/20:4(5Z,8Z,11Z,14Z)); PE(20:4(5Z,8Z,11Z,14Z)/20:4(8Z,11Z,14Z,17Z)); PE(20:4(5Z,8Z,11Z,14Z)/20:5(5Z,8Z,11Z,14Z,17Z)); PE(20:4(5Z,8Z,11Z,14Z)/22:0); PE(20:4(5Z,8Z,11Z,14Z)/22:1(13Z)); PE(20:4(5Z,8Z,11Z,14Z)/22:2(13Z,16Z)); PE(20:4(5Z,8Z,11Z,14Z)/22:4(7Z,10Z,13Z,16Z)); PE(20:4(5Z,8Z,11Z,14Z)/22:5(4Z,7Z,10Z,13Z,16Z)); PE(20:4(5Z,8Z,11Z,14Z)/22:5(7Z,10Z,13Z,16Z,19Z)); PE(20:4(5Z,8Z,11Z,14Z)/22:6(4Z,7Z,10Z,13Z,16Z,19Z)); PE(20:4(5Z,8Z,11Z,14Z)/24:0); PE(20:4(5Z,8Z,11Z,14Z)/24:1(15Z)); PE(20:4(5Z,8Z,11Z,14Z)/P-16:0); PE(20:4(5Z,8Z,11Z,14Z)/P-18:0); PE(20:4(5Z,8Z,11Z,14Z)/P-18:1(11Z)); PE(20:4(5Z,8Z,11Z,14Z)/P-18:1(9Z)); PE(20:4(8Z,11Z,14Z,17Z)/14:0); PE(20:4(8Z,11Z,14Z,17Z)/14:1(9Z)); PE(20:4(8Z,11Z,14Z,17Z)/15:0); PE(20:4(8Z,11Z,14Z,17Z)/16:0); PE(20:4(8Z,11Z,14Z,17Z)/16:1(9Z)); PE(20:4(8Z,11Z,14Z,17Z)/18:0); PE(20:4(8Z,11Z,14Z,17Z)/18:1(11Z)); PE(20:4(8Z,11Z,14Z,17Z)/18:1(9Z)); PE(20:4(8Z,11Z,14Z,17Z)/18:2(9Z,12Z)); PE(20:4(8Z,11Z,14Z,17Z)/18:3(6Z,9Z,12Z)); PE(20:4(8Z,11Z,14Z,17Z)/18:3(9Z,12Z,15Z)); PE(20:4(8Z,11Z,14Z,17Z)/18:4(6Z,9Z,12Z,15Z)); PE(20:4(8Z,11Z,14Z,17Z)/20:0); PE(20:4(8Z,11Z,14Z,17Z)/20:1(11Z)); PE(20:4(8Z,11Z,14Z,17Z)/20:2(11Z,14Z)); PE(20:4(8Z,11Z,14Z,17Z)/20:3(5Z,8Z,11Z)); PE(20:4(8Z,11Z,14Z,17Z)/20:3(8Z,11Z,14Z)); PE(20:4(8Z,11Z,14Z,17Z)/20:4(5Z,8Z,11Z,14Z)); PE(20:4(8Z,11Z,14Z,17Z)/20:4(8Z,11Z,14Z,17Z)); PE(20:4(8Z,11Z,14Z,17Z)/20:5(5Z,8Z,11Z,14Z,17Z)); PE(20:4(8Z,11Z,14Z,17Z)/22:0); PE(20:4(8Z,11Z,14Z,17Z)/22:1(13Z)); PE(20:4(8Z,11Z,14Z,17Z)/22:2(13Z,16Z)); PE(20:4(8Z,11Z,14Z,17Z)/22:4(7Z,10Z,13Z,16Z)); PE(20:4(8Z,11Z,14Z,17Z)/22:5(4Z,7Z,10Z,13Z,16Z)); PE(20:4(8Z,11Z,14Z,17Z)/22:5(7Z,10Z,13Z,16Z,19Z)); PE(20:4(8Z,11Z,14Z,17Z)/22:6(4Z,7Z,10Z,13Z,16Z,19Z)); PE(20:4(8Z,11Z,14Z,17Z)/24:0); PE(20:4(8Z,11Z,14Z,17Z)/24:1(15Z)); PE(20:4(8Z,11Z,14Z,17Z)/P-16:0); PE(20:4(8Z,11Z,14Z,17Z)/P-18:0); PE(20:4(8Z,11Z,14Z,17Z)/P-18:1(11Z)); PE(20:4(8Z,11Z,14Z,17Z)/P-18:1(9Z)); PE(20:5(5Z,8Z,11Z,14Z,17Z)/14:0); PE(20:5(5Z,8Z,11Z,14Z,17Z)/14:1(9Z)); PE(20:5(5Z,8Z,11Z,14Z,17Z)/15:0); PE(20:5(5Z,8Z,11Z,14Z,17Z)/16:0); PE(20:5(5Z,8Z,11Z,14Z,17Z)/16:1(9Z)); PE(20:5(5Z,8Z,11Z,14Z,17Z)/18:0); PE(20:5(5Z,8Z,11Z,14Z,17Z)/18:1(11Z)); PE(20:5(5Z,8Z,11Z,14Z,17Z)/18:1(9Z)); PE(20:5(5Z,8Z,11Z,14Z,17Z)/18:2(9Z,12Z)); PE(20:5(5Z,8Z,11Z,14Z,17Z)/18:3(6Z,9Z,12Z)); PE(20:5(5Z,8Z,11Z,14Z,17Z)/18:3(9Z,12Z,15Z)); PE(20:5(5Z,8Z,11Z,14Z,17Z)/18:4(6Z,9Z,12Z,15Z)); PE(20:5(5Z,8Z,11Z,14Z,17Z)/20:0); PE(20:5(5Z,8Z,11Z,14Z,17Z)/20:1(11Z)); PE(20:5(5Z,8Z,11Z,14Z,17Z)/20:2(11Z,14Z)); PE(20:5(5Z,8Z,11Z,14Z,17Z)/20:3(5Z,8Z,11Z)); PE(20:5(5Z,8Z,11Z,14Z,17Z)/20:3(8Z,11Z,14Z)); PE(20:5(5Z,8Z,11Z,14Z,17Z)/20:4(5Z,8Z,11Z,14Z)); PE(20:5(5Z,8Z,11Z,14Z,17Z)/20:4(8Z,11Z,14Z,17Z)); PE(20:5(5Z,8Z,11Z,14Z,17Z)/20:5(5Z,8Z,11Z,14Z,17Z)); PE(20:5(5Z,8Z,11Z,14Z,17Z)/22:0); PE(20:5(5Z,8Z,11Z,14Z,17Z)/22:1(13Z)); PE(20:5(5Z,8Z,11Z,14Z,17Z)/22:2(13Z,16Z)); PE(20:5(5Z,8Z,11Z,14Z,17Z)/22:4(7Z,10Z,13Z,16Z)); PE(20:5(5Z,8Z,11Z,14Z,17Z)/22:5(4Z,7Z,10Z,13Z,16Z)); PE(20:5(5Z,8Z,11Z,14Z,17Z)/22:5(7Z,10Z,13Z,16Z,19Z)); PE(20:5(5Z,8Z,11Z,14Z,17Z)/22:6(4Z,7Z,10Z,13Z,16Z,19Z)); PE(20:5(5Z,8Z,11Z,14Z,17Z)/24:0); PE(20:5(5Z,8Z,11Z,14Z,17Z)/24:1(15Z)); PE(20:5(5Z,8Z,11Z,14Z,17Z)/P-16:0); PE(20:5(5Z,8Z,11Z,14Z,17Z)/P-18:0); PE(20:5(5Z,8Z,11Z,14Z,17Z)/P-18:1(11Z)); PE(20:5(5Z,8Z,11Z,14Z,17Z)/P-18:1(9Z)); PE(22:0/14:0); PE(22:0/14:1(9Z)); PE(22:0/15:0); PE(22:0/16:0); PE(22:0/16:1(9Z)); PE(22:0/18:0); PE(22:0/18:1(11Z)); PE(22:0/18:1(9Z)); PE(22:0/18:2(9Z,12Z)); PE(22:0/18:3(6Z,9Z,12Z)); PE(22:0/18:3(9Z,12Z,15Z)); PE(22:0/18:4(6Z,9Z,12Z,15Z)); PE(22:0/20:0); PE(22:0/20:1(11Z)); PE(22:0/20:2(11Z,14Z)); PE(22:0/20:3(5Z,8Z,11Z)); PE(22:0/20:3(8Z,11Z,14Z)); PE(22:0/20:4(5Z,8Z,11Z,14Z)); PE(22:0/20:4(8Z,11Z,14Z,17Z)); PE(22:0/20:5(5Z,8Z,11Z,14Z,17Z)); PE(22:0/22:0); PE(22:0/22:1(13Z)); PE(22:0/22:2(13Z,16Z)); PE(22:0/22:4(7Z,10Z,13Z,16Z)); PE(22:0/22:5(4Z,7Z,10Z,13Z,16Z)); PE(22:0/22:5(7Z,10Z,13Z,16Z,19Z)); PE(22:0/22:6(4Z,7Z,10Z,13Z,16Z,19Z)); PE(22:0/24:0); PE(22:0/24:1(15Z)); PE(22:0/P-16:0); PE(22:0/P-18:0); PE(22:0/P-18:1(11Z)); PE(22:0/P-18:1(9Z)); PE(22:1(13Z)/14:0); PE(22:1(13Z)/14:1(9Z)); PE(22:1(13Z)/15:0); PE(22:1(13Z)/16:0); PE(22:1(13Z)/16:1(9Z)); PE(22:1(13Z)/18:0); PE(22:1(13Z)/18:1(11Z)); PE(22:1(13Z)/18:1(9Z)); PE(22:1(13Z)/18:2(9Z,12Z)); PE(22:1(13Z)/18:3(6Z,9Z,12Z)); PE(22:1(13Z)/18:3(9Z,12Z,15Z)); PE(22:1(13Z)/18:4(6Z,9Z,12Z,15Z)); PE(22:1(13Z)/20:0); PE(22:1(13Z)/20:1(11Z)); PE(22:1(13Z)/20:2(11Z,14Z)); PE(22:1(13Z)/20:3(5Z,8Z,11Z)); PE(22:1(13Z)/20:3(8Z,11Z,14Z)); PE(22:1(13Z)/20:4(5Z,8Z,11Z,14Z)); PE(22:1(13Z)/20:4(8Z,11Z,14Z,17Z)); PE(22:1(13Z)/20:5(5Z,8Z,11Z,14Z,17Z)); PE(22:1(13Z)/22:0); PE(22:1(13Z)/22:1(13Z)); PE(22:1(13Z)/22:2(13Z,16Z)); PE(22:1(13Z)/22:4(7Z,10Z,13Z,16Z)); PE(22:1(13Z)/22:5(4Z,7Z,10Z,13Z,16Z)); PE(22:1(13Z)/22:5(7Z,10Z,13Z,16Z,19Z)); PE(22:1(13Z)/22:6(4Z,7Z,10Z,13Z,16Z,19Z)); PE(22:1(13Z)/24:0); PE(22:1(13Z)/24:1(15Z)); PE(22:1(13Z)/P-16:0); PE(22:1(13Z)/P-18:0); PE(22:1(13Z)/P-18:1(11Z)); PE(22:1(13Z)/P-18:1(9Z)); PE(22:2(13Z,16Z)/14:0); PE(22:2(13Z,16Z)/14:1(9Z)); PE(22:2(13Z,16Z)/15:0); PE(22:2(13Z,16Z)/16:0); PE(22:2(13Z,16Z)/16:1(9Z)); PE(22:2(13Z,16Z)/18:0); PE(22:2(13Z,16Z)/18:1(11Z)); PE(22:2(13Z,16Z)/18:1(9Z)); PE(22:2(13Z,16Z)/18:2(9Z,12Z)); PE(22:2(13Z,16Z)/18:3(6Z,9Z,12Z)); PE(22:2(13Z,16Z)/18:3(9Z,12Z,15Z)); PE(22:2(13Z,16Z)/18:4(6Z,9Z,12Z,15Z)); PE(22:2(13Z,16Z)/20:0); PE(22:2(13Z,16Z)/20:1(11Z)); PE(22:2(13Z,16Z)/20:2(11Z,14Z)); PE(22:2(13Z,16Z)/20:3(5Z,8Z,11Z)); PE(22:2(13Z,16Z)/20:3(8Z,11Z,14Z)); PE(22:2(13Z,16Z)/20:4(5Z,8Z,11Z,14Z)); PE(22:2(13Z,16Z)/20:4(8Z,11Z,14Z,17Z)); PE(22:2(13Z,16Z)/20:5(5Z,8Z,11Z,14Z,17Z)); PE(22:2(13Z,16Z)/22:0); PE(22:2(13Z,16Z)/22:1(13Z)); PE(22:2(13Z,16Z)/22:2(13Z,16Z)); PE(22:2(13Z,16Z)/22:4(7Z,10Z,13Z,16Z)); PE(22:2(13Z,16Z)/22:5(4Z,7Z,10Z,13Z,16Z)); PE(22:2(13Z,16Z)/22:5(7Z,10Z,13Z,16Z,19Z)); PE(22:2(13Z,16Z)/22:6(4Z,7Z,10Z,13Z,16Z,19Z)); PE(22:2(13Z,16Z)/24:0); PE(22:2(13Z,16Z)/24:1(15Z)); PE(22:2(13Z,16Z)/P-16:0); PE(22:2(13Z,16Z)/P-18:0); PE(22:2(13Z,16Z)/P-18:1(11Z)); PE(22:2(13Z,16Z)/P-18:1(9Z)); PE(22:4(7Z,10Z,13Z,16Z)/14:0); PE(22:4(7Z,10Z,13Z,16Z)/14:1(9Z)); PE(22:4(7Z,10Z,13Z,16Z)/15:0); PE(22:4(7Z,10Z,13Z,16Z)/16:0); PE(22:4(7Z,10Z,13Z,16Z)/16:1(9Z)); PE(22:4(7Z,10Z,13Z,16Z)/18:0); PE(22:4(7Z,10Z,13Z,16Z)/18:1(11Z)); PE(22:4(7Z,10Z,13Z,16Z)/18:1(9Z)); PE(22:4(7Z,10Z,13Z,16Z)/18:2(9Z,12Z)); PE(22:4(7Z,10Z,13Z,16Z)/18:3(6Z,9Z,12Z)); PE(22:4(7Z,10Z,13Z,16Z)/18:3(9Z,12Z,15Z)); PE(22:4(7Z,10Z,13Z,16Z)/18:4(6Z,9Z,12Z,15Z)); PE(22:4(7Z,10Z,13Z,16Z)/20:0); PE(22:4(7Z,10Z,13Z,16Z)/20:1(11Z)); PE(22:4(7Z,10Z,13Z,16Z)/20:2(11Z,14Z)); PE(22:4(7Z,10Z,13Z,16Z)/20:3(5Z,8Z,11Z)); PE(22:4(7Z,10Z,13Z,16Z)/20:4(5Z,8Z,11Z,14Z)); PE(22:4(7Z,10Z,13Z,16Z)/20:4(8Z,11Z,14Z,17Z)); PE(22:4(7Z,10Z,13Z,16Z)/20:5(5Z,8Z,11Z,14Z,17Z)); PE(22:4(7Z,10Z,13Z,16Z)/22:0); PE(22:4(7Z,10Z,13Z,16Z)/22:1(13Z)); PE(22:4(7Z,10Z,13Z,16Z)/22:2(13Z,16Z)); PE(22:4(7Z,10Z,13Z,16Z)/22:4(7Z,10Z,13Z,16Z)); PE(22:4(7Z,10Z,13Z,16Z)/22:5(4Z,7Z,10Z,13Z,16Z)); PE(22:4(7Z,10Z,13Z,16Z)/22:5(7Z,10Z,13Z,16Z,19Z)); PE(22:4(7Z,10Z,13Z,16Z)/22:6(4Z,7Z,10Z,13Z,16Z,19Z)); PE(22:4(7Z,10Z,13Z,16Z)/24:0); PE(22:4(7Z,10Z,13Z,16Z)/24:1(15Z)); PE(22:4(7Z,10Z,13Z,16Z)/20:3(8Z,11Z,14Z)); PE(22:4(7Z,10Z,13Z,16Z)/P-16:0); PE(22:4(7Z,10Z,13Z,16Z)/P-18:0); PE(22:4(7Z,10Z,13Z,16Z)/P-18:1(11Z)); PE(22:4(7Z,10Z,13Z,16Z)/P-18:1(9Z)); PE(22:5(4Z,7Z,10Z,13Z,16Z)/14:0); PE(22:5(4Z,7Z,10Z,13Z,16Z)/14:1(9Z)); PE(22:5(4Z,7Z,10Z,13Z,16Z)/15:0); PE(22:5(4Z,7Z,10Z,13Z,16Z)/16:0); PE(22:5(4Z,7Z,10Z,13Z,16Z)/16:1(9Z)); PE(22:5(4Z,7Z,10Z,13Z,16Z)/18:0); PE(22:5(4Z,7Z,10Z,13Z,16Z)/18:1(11Z)); PE(22:5(4Z,7Z,10Z,13Z,16Z)/18:1(9Z)); PE(22:5(4Z,7Z,10Z,13Z,16Z)/18:2(9Z,12Z)); PE(22:5(4Z,7Z,10Z,13Z,16Z)/18:3(6Z,9Z,12Z)); PE(22:5(4Z,7Z,10Z,13Z,16Z)/18:3(9Z,12Z,15Z)); PE(22:5(4Z,7Z,10Z,13Z,16Z)/18:4(6Z,9Z,12Z,15Z)); PE(22:5(4Z,7Z,10Z,13Z,16Z)/20:0); PE(22:5(4Z,7Z,10Z,13Z,16Z)/20:1(11Z)); PE(22:5(4Z,7Z,10Z,13Z,16Z)/20:2(11Z,14Z)); PE(22:5(4Z,7Z,10Z,13Z,16Z)/20:3(5Z,8Z,11Z)); PE(22:5(4Z,7Z,10Z,13Z,16Z)/20:3(8Z,11Z,14Z)); PE(22:5(4Z,7Z,10Z,13Z,16Z)/20:4(5Z,8Z,11Z,14Z)); PE(22:5(4Z,7Z,10Z,13Z,16Z)/20:4(8Z,11Z,14Z,17Z)); PE(22:5(4Z,7Z,10Z,13Z,16Z)/20:5(5Z,8Z,11Z,14Z,17Z)); PE(22:5(4Z,7Z,10Z,13Z,16Z)/22:0); PE(22:5(4Z,7Z,10Z,13Z,16Z)/22:1(13Z)); PE(22:5(4Z,7Z,10Z,13Z,16Z)/22:2(13Z,16Z)); PE(22:5(4Z,7Z,10Z,13Z,16Z)/22:4(7Z,10Z,13Z,16Z)); PE(22:5(4Z,7Z,10Z,13Z,16Z)/22:5(4Z,7Z,10Z,13Z,16Z)); PE(22:5(4Z,7Z,10Z,13Z,16Z)/22:5(7Z,10Z,13Z,16Z,19Z)); PE(22:5(4Z,7Z,10Z,13Z,16Z)/22:6(4Z,7Z,10Z,13Z,16Z,19Z)); PE(22:5(4Z,7Z,10Z,13Z,16Z)/24:0); PE(22:5(4Z,7Z,10Z,13Z,16Z)/24:1(15Z)); PE(22:5(4Z,7Z,10Z,13Z,16Z)/P-16:0); PE(22:5(4Z,7Z,10Z,13Z,16Z)/P-18:0); PE(22:5(4Z,7Z,10Z,13Z,16Z)/P-18:1(11Z)); PE(22:5(4Z,7Z,10Z,13Z,16Z)/P-18:1(9Z)); PE(22:5(7Z,10Z,13Z,16Z,19Z)/14:0); PE(22:5(7Z,10Z,13Z,16Z,19Z)/14:1(9Z)); PE(22:5(7Z,10Z,13Z,16Z,19Z)/15:0); PE(22:5(7Z,10Z,13Z,16Z,19Z)/16:0); PE(22:5(7Z,10Z,13Z,16Z,19Z)/16:1(9Z)); PE(22:5(7Z,10Z,13Z,16Z,19Z)/18:0); PE(22:5(7Z,10Z,13Z,16Z,19Z)/18:1(11Z)); PE(22:5(7Z,10Z,13Z,16Z,19Z)/18:1(9Z)); PE(22:5(7Z,10Z,13Z,16Z,19Z)/18:2(9Z,12Z)); PE(22:5(7Z,10Z,13Z,16Z,19Z)/18:3(6Z,9Z,12Z)); PE(22:5(7Z,10Z,13Z,16Z,19Z)/18:3(9Z,12Z,15Z)); PE(22:5(7Z,10Z,13Z,16Z,19Z)/18:4(6Z,9Z,12Z,15Z)); PE(22:5(7Z,10Z,13Z,16Z,19Z)/20:0); PE(22:5(7Z,10Z,13Z,16Z,19Z)/20:1(11Z)); PE(22:5(7Z,10Z,13Z,16Z,19Z)/20:2(11Z,14Z)); PE(22:5(7Z,10Z,13Z,16Z,19Z)/20:3(5Z,8Z,11Z)); PE(22:5(7Z,10Z,13Z,16Z,19Z)/20:3(8Z,11Z,14Z)); PE(22:5(7Z,10Z,13Z,16Z,19Z)/20:4(5Z,8Z,11Z,14Z)); PE(22:5(7Z,10Z,13Z,16Z,19Z)/20:4(8Z,11Z,14Z,17Z)); PE(22:5(7Z,10Z,13Z,16Z,19Z)/20:5(5Z,8Z,11Z,14Z,17Z)); PE(22:5(7Z,10Z,13Z,16Z,19Z)/22:0); PE(22:5(7Z,10Z,13Z,16Z,19Z)/22:1(13Z)); PE(22:5(7Z,10Z,13Z,16Z,19Z)/22:2(13Z,16Z)); PE(22:5(7Z,10Z,13Z,16Z,19Z)/22:4(7Z,10Z,13Z,16Z)); PE(22:5(7Z,10Z,13Z,16Z,19Z)/22:5(4Z,7Z,10Z,13Z,16Z)); PE(22:5(7Z,10Z,13Z,16Z,19Z)/22:5(7Z,10Z,13Z,16Z,19Z)); PE(22:5(7Z,10Z,13Z,16Z,19Z)/22:6(4Z,7Z,10Z,13Z,16Z,19Z)); PE(22:5(7Z,10Z,13Z,16Z,19Z)/24:0); PE(22:5(7Z,10Z,13Z,16Z,19Z)/24:1(15Z)); PE(22:5(7Z,10Z,13Z,16Z,19Z)/P-16:0); PE(22:5(7Z,10Z,13Z,16Z,19Z)/P-18:0); PE(22:5(7Z,10Z,13Z,16Z,19Z)/P-18:1(11Z)); PE(22:5(7Z,10Z,13Z,16Z,19Z)/P-18:1(9Z)); PE(22:6(4Z,7Z,10Z,13Z,16Z,19Z)/14:0); PE(22:6(4Z,7Z,10Z,13Z,16Z,19Z)/14:1(9Z)); PE(22:6(4Z,7Z,10Z,13Z,16Z,19Z)/15:0); PE(22:6(4Z,7Z,10Z,13Z,16Z,19Z)/16:0); PE(22:6(4Z,7Z,10Z,13Z,16Z,19Z)/16:1(9Z)); PE(22:6(4Z,7Z,10Z,13Z,16Z,19Z)/18:0); PE(22:6(4Z,7Z,10Z,13Z,16Z,19Z)/18:1(11Z)); PE(22:6(4Z,7Z,10Z,13Z,16Z,19Z)/18:1(9Z)); PE(22:6(4Z,7Z,10Z,13Z,16Z,19Z)/18:2(9Z,12Z)); PE(22:6(4Z,7Z,10Z,13Z,16Z,19Z)/18:3(6Z,9Z,12Z)); PE(22:6(4Z,7Z,10Z,13Z,16Z,19Z)/18:3(9Z,12Z,15Z)); PE(22:6(4Z,7Z,10Z,13Z,16Z,19Z)/18:4(6Z,9Z,12Z,15Z)); PE(22:6(4Z,7Z,10Z,13Z,16Z,19Z)/20:0); PE(22:6(4Z,7Z,10Z,13Z,16Z,19Z)/20:1(11Z)); PE(22:6(4Z,7Z,10Z,13Z,16Z,19Z)/20:2(11Z,14Z)); PE(22:6(4Z,7Z,10Z,13Z,16Z,19Z)/20:3(5Z,8Z,11Z)); PE(22:6(4Z,7Z,10Z,13Z,16Z,19Z)/20:3(8Z,11Z,14Z)); PE(22:6(4Z,7Z,10Z,13Z,16Z,19Z)/20:4(5Z,8Z,11Z,14Z)); PE(22:6(4Z,7Z,10Z,13Z,16Z,19Z)/20:4(8Z,11Z,14Z,17Z)); PE(22:6(4Z,7Z,10Z,13Z,16Z,19Z)/20:5(5Z,8Z,11Z,14Z,17Z)); PE(22:6(4Z,7Z,10Z,13Z,16Z,19Z)/22:0); PE(22:6(4Z,7Z,10Z,13Z,16Z,19Z)/22:1(13Z)); PE(22:6(4Z,7Z,10Z,13Z,16Z,19Z)/22:2(13Z,16Z)); PE(22:6(4Z,7Z,10Z,13Z,16Z,19Z)/22:4(7Z,10Z,13Z,16Z)); PE(22:6(4Z,7Z,10Z,13Z,16Z,19Z)/22:5(4Z,7Z,10Z,13Z,16Z)); PE(22:6(4Z,7Z,10Z,13Z,16Z,19Z)/22:5(7Z,10Z,13Z,16Z,19Z)); PE(22:6(4Z,7Z,10Z,13Z,16Z,19Z)/22:6(4Z,7Z,10Z,13Z,16Z,19Z)); PE(22:6(4Z,7Z,10Z,13Z,16Z,19Z)/24:0); PE(22:6(4Z,7Z,10Z,13Z,16Z,19Z)/24:1(15Z)); PE(22:6(4Z,7Z,10Z,13Z,16Z,19Z)/P-16:0); PE(22:6(4Z,7Z,10Z,13Z,16Z,19Z)/P-18:0); PE(22:6(4Z,7Z,10Z,13Z,16Z,19Z)/P-18:1(11Z)); PE(22:6(4Z,7Z,10Z,13Z,16Z,19Z)/P-18:1(9Z)); PE(24:0/14:0); PE(24:0/14:1(9Z)); PE(24:0/15:0); PE(24:0/16:0); PE(24:0/16:1(9Z)); PE(24:0/18:0); PE(24:0/18:1(11Z)); PE(24:0/18:1(9Z)); PE(24:0/18:2(9Z,12Z)); PE(24:0/18:3(6Z,9Z,12Z)); PE(24:0/18:3(9Z,12Z,15Z)); PE(24:0/18:4(6Z,9Z,12Z,15Z)); PE(24:0/20:0); PE(24:0/20:1(11Z)); PE(24:0/20:2(11Z,14Z)); PE(24:0/20:3(5Z,8Z,11Z)); PE(24:0/20:3(8Z,11Z,14Z)); PE(24:0/20:4(5Z,8Z,11Z,14Z)); PE(24:0/20:4(8Z,11Z,14Z,17Z)); PE(24:0/20:5(5Z,8Z,11Z,14Z,17Z)); PE(24:0/22:0); PE(24:0/22:1(13Z)); PE(24:0/22:2(13Z,16Z)); PE(24:0/22:4(7Z,10Z,13Z,16Z)); PE(24:0/22:5(4Z,7Z,10Z,13Z,16Z)); PE(24:0/22:5(7Z,10Z,13Z,16Z,19Z)); PE(24:0/22:6(4Z,7Z,10Z,13Z,16Z,19Z)); PE(24:0/24:0); PE(24:0/24:1(15Z)); PE(24:0/P-16:0); PE(24:0/P-18:0); PE(24:0/P-18:1(11Z)); PE(24:0/P-18:1(9Z)); PE(24:1(15Z)/14:0); PE(24:1(15Z)/14:1(9Z)); PE(24:1(15Z)/15:0); PE(24:1(15Z)/16:0); PE(24:1(15Z)/16:1(9Z)); PE(24:1(15Z)/18:0); PE(24:1(15Z)/18:1(11Z)); PE(24:1(15Z)/18:1(9Z)); PE(24:1(15Z)/18:2(9Z,12Z)); PE(24:1(15Z)/18:3(6Z,9Z,12Z)); PE(24:1(15Z)/18:3(9Z,12Z,15Z)); PE(24:1(15Z)/18:4(6Z,9Z,12Z,15Z)); PE(24:1(15Z)/20:0); PE(24:1(15Z)/20:1(11Z)); PE(24:1(15Z)/20:2(11Z,14Z)); PE(24:1(15Z)/20:3(5Z,8Z,11Z)); PE(24:1(15Z)/20:3(8Z,11Z,14Z)); PE(24:1(15Z)/20:4(5Z,8Z,11Z,14Z)); PE(24:1(15Z)/20:4(8Z,11Z,14Z,17Z)); PE(24:1(15Z)/20:5(5Z,8Z,11Z,14Z,17Z)); PE(24:1(15Z)/22:0); PE(24:1(15Z)/22:1(13Z)); PE(24:1(15Z)/22:2(13Z,16Z)); PE(24:1(15Z)/22:4(7Z,10Z,13Z,16Z)); PE(24:1(15Z)/22:5(4Z,7Z,10Z,13Z,16Z)); PE(24:1(15Z)/22:5(7Z,10Z,13Z,16Z,19Z)); PE(24:1(15Z)/22:6(4Z,7Z,10Z,13Z,16Z,19Z)); PE(24:1(15Z)/24:0); PE(24:1(15Z)/24:1(15Z)); PE(24:1(15Z)/P-16:0); PE(24:1(15Z)/P-18:0); PE(24:1(15Z)/P-18:1(11Z)); PE(24:1(15Z)/P-18:1(9Z)); PC(20:3(8Z,11Z,14Z)/20:1(11Z)); PC(22:1(13Z)/18:1(11Z)); PC(P-16:0/14:0); PC(P-16:0/14:1(9Z)); PC(P-16:0/15:0); PC(P-16:0/16:0); PC(P-16:0/16:1(9Z)); PC(P-16:0/18:0); PC(P-16:0/18:1(11Z)); PC(P-16:0/18:1(9Z)); PC(P-16:0/18:2(9Z,12Z)); PC(P-16:0/18:3(6Z,9Z,12Z)); PC(P-16:0/18:3(9Z,12Z,15Z)); PC(P-16:0/18:4(6Z,9Z,12Z,15Z)); PC(P-16:0/20:0); PC(P-16:0/20:1(11Z)); PC(P-16:0/20:2(11Z,14Z)); PC(P-16:0/20:3(5Z,8Z,11Z)); PC(P-16:0/20:3(8Z,11Z,14Z)); PC(P-16:0/20:4(5Z,8Z,11Z,14Z)); PC(P-16:0/20:4(8Z,11Z,14Z,17Z)); PC(P-16:0/20:5(5Z,8Z,11Z,14Z,17Z)); PC(P-16:0/22:0); PC(P-16:0/22:1(13Z)); PC(P-16:0/22:2(13Z,16Z)); PC(P-16:0/22:4(7Z,10Z,13Z,16Z)); PC(P-16:0/22:5(4Z,7Z,10Z,13Z,16Z)); PC(P-16:0/22:5(7Z,10Z,13Z,16Z,19Z)); PC(P-16:0/22:6(4Z,7Z,10Z,13Z,16Z,19Z)); PC(P-16:0/24:0); PC(P-16:0/24:1(15Z)); PC(P-16:0/P-16:0); PC(P-16:0/P-18:1(11Z)); PC(P-16:0/P-18:1(9Z)); PC(P-18:0/14:0); PC(P-18:0/14:1(9Z)); PC(P-18:0/15:0); PC(P-18:0/16:0); PC(P-18:0/16:1(9Z)); PC(P-18:0/18:0); PC(P-18:0/18:1(11Z)); PC(P-18:0/18:1(9Z)); PC(P-18:0/18:2(9Z,12Z)); PC(P-18:0/18:3(6Z,9Z,12Z)); PC(P-18:0/18:3(9Z,12Z,15Z)); PC(P-18:0/18:4(6Z,9Z,12Z,15Z)); PC(P-18:0/20:0); PC(P-18:0/20:1(11Z)); PC(P-18:0/20:2(11Z,14Z)); PC(P-18:0/20:3(5Z,8Z,11Z)); PC(P-18:0/20:3(8Z,11Z,14Z)); PC(P-18:0/20:4(5Z,8Z,11Z,14Z)); PC(P-18:0/20:4(8Z,11Z,14Z,17Z)); PC(P-18:0/20:5(5Z,8Z,11Z,14Z,17Z)); PC(P-18:0/22:0); PC(P-18:0/22:1(13Z)); PC(P-18:0/22:2(13Z,16Z)); PC(P-18:0/22:4(7Z,10Z,13Z,16Z)); PC(P-18:0/22:5(4Z,7Z,10Z,13Z,16Z)); PC(P-18:0/22:5(7Z,10Z,13Z,16Z,19Z)); PC(P-18:0/22:6(4Z,7Z,10Z,13Z,16Z,19Z)); PC(P-18:0/24:0); PC(P-18:0/24:1(15Z)); PC(P-18:0/P-18:1(11Z)); PC(P-18:0/P-18:1(9Z)); PC(P-18:1(11Z)/14:0); PC(P-18:1(11Z)/14:1(9Z)); PC(P-18:1(11Z)/15:0); PC(P-18:1(11Z)/16:0); PC(P-18:1(11Z)/16:1(9Z)); PC(P-18:1(11Z)/18:0); PC(P-18:1(11Z)/18:1(11Z)); PC(P-18:1(11Z)/18:1(9Z)); PC(P-18:1(11Z)/18:2(9Z,12Z)); PC(P-18:1(11Z)/18:3(6Z,9Z,12Z)); PC(P-18:1(11Z)/18:3(9Z,12Z,15Z)); PC(P-18:1(11Z)/18:4(6Z,9Z,12Z,15Z)); PC(P-18:1(11Z)/20:0); PC(P-18:1(11Z)/20:1(11Z)); PC(P-18:1(11Z)/20:2(11Z,14Z)); PC(P-18:1(11Z)/20:3(5Z,8Z,11Z)); PC(P-18:1(11Z)/20:3(8Z,11Z,14Z)); PC(P-18:1(11Z)/20:4(5Z,8Z,11Z,14Z)); PC(P-18:1(11Z)/20:4(8Z,11Z,14Z,17Z)); PC(P-18:1(11Z)/20:5(5Z,8Z,11Z,14Z,17Z)); PC(P-18:1(11Z)/22:0); PC(P-18:1(11Z)/22:1(13Z)); PC(P-18:1(11Z)/22:2(13Z,16Z)); PC(P-18:1(11Z)/22:4(7Z,10Z,13Z,16Z)); PC(P-18:1(11Z)/22:5(4Z,7Z,10Z,13Z,16Z)); PC(P-18:1(11Z)/22:5(7Z,10Z,13Z,16Z,19Z)); PC(P-18:1(11Z)/22:6(4Z,7Z,10Z,13Z,16Z,19Z)); PC(P-18:1(11Z)/24:0); PC(P-18:1(11Z)/24:1(15Z)); PC(P-18:1(11Z)/P-16:0); PC(P-18:1(11Z)/P-18:0); PC(P-18:1(11Z)/P-18:1(11Z)); PC(P-18:1(11Z)/P-18:1(9Z)); PC(P-18:1(9Z)/14:0); PC(P-18:1(9Z)/14:1(9Z)); PC(P-18:1(9Z)/15:0); PC(P-18:1(9Z)/16:0); PC(P-18:1(9Z)/16:1(9Z)); PC(P-18:1(9Z)/18:0); PC(P-18:1(9Z)/18:1(11Z)); PC(P-18:1(9Z)/18:1(9Z)); PC(P-18:1(9Z)/18:2(9Z,12Z)); PC(P-18:1(9Z)/18:3(6Z,9Z,12Z)); PC(P-18:1(9Z)/18:3(9Z,12Z,15Z)); PC(P-18:1(9Z)/18:4(6Z,9Z,12Z,15Z)); PC(P-18:1(9Z)/20:0); PC(P-18:1(9Z)/20:1(11Z)); PC(P-18:1(9Z)/20:2(11Z,14Z)); PC(P-18:1(9Z)/20:3(5Z,8Z,11Z)); PC(P-18:1(9Z)/20:3(8Z,11Z,14Z)); PC(P-18:1(9Z)/20:4(5Z,8Z,11Z,14Z)); PC(P-18:1(9Z)/20:4(8Z,11Z,14Z,17Z)); PC(P-18:1(9Z)/20:5(5Z,8Z,11Z,14Z,17Z)); PC(P-18:1(9Z)/22:0); PC(P-18:1(9Z)/22:1(13Z)); PC(P-18:1(9Z)/22:2(13Z,16Z)); PC(P-18:1(9Z)/22:4(7Z,10Z,13Z,16Z)); PC(P-18:1(9Z)/22:5(4Z,7Z,10Z,13Z,16Z)); PC(P-18:1(9Z)/22:5(7Z,10Z,13Z,16Z,19Z)); PC(P-18:1(9Z)/22:6(4Z,7Z,10Z,13Z,16Z,19Z)); PC(P-18:1(9Z)/24:0); PC(P-18:1(9Z)/24:1(15Z)); PC(P-18:1(9Z)/P-16:0); PC(P-18:1(9Z)/P-18:0); PC(P-18:1(9Z)/P-18:1(11Z)); PC(P-18:1(9Z)/P-18:1(9Z)); PE(P-16:0/14:0); PE(P-16:0/14:1(9Z)); PE(P-16:0/15:0); PE(P-16:0/16:0); PE(P-16:0/16:1(9Z)); PE(P-16:0/18:0); PEP-16:0/18:1(11Z)); PE(P-16:0/18:1(9Z)); PE(P-16:0/18:2(9Z,12Z)); PE(P-16:0/18:3(6Z,9Z,12Z)); PE(P-16:0/18:3(9Z,12Z,15Z)); PE(P-16:0/18:4(6Z,9Z,12Z,15Z)); PE(P-16:0/20:0); PE(P-16:0/20:1(11Z)); PE(P-16:0/20:2(11Z,14Z)); PE(P-16:0/20:3(5Z,8Z,11Z)); PE(P-16:0/20:3(8Z,11Z,14Z)); PE(P-16:0/20:4(5Z,8Z,11Z,14Z)); PE(P-16:0/20:4(8Z,11Z,14Z,17Z)); PE(P-16:0/20:5(5Z,8Z,11Z,14Z,17Z)); PE(P-16:0/22:0); PE(P-16:0/22:1(13Z)); PE(P-16:0/22:2(13Z,16Z)); PE(P-16:0/22:4(7Z,10Z,13Z,16Z)); PE(P-16:0/22:5(4Z,7Z,10Z,13Z,16Z)); PE(P-16:0/22:5(7Z,10Z,13Z,16Z,19Z)); PE(P-16:0/24:0); PE(P-16:0/24:1(15Z)); PE(P-18:0/14:0); PE(P-18:0/14:1(9Z)); PE(P-18:0/15:0); PE(P-18:0/16:0); PE(P-18:0/16:1(9Z)); PE(P-18:0/18:0); PE(P-18:0/18:1(11Z)); PE(P-18:0/18:1(9Z)); PE(P-18:0/18:2(9Z,12Z)); PE(P-18:0/18:3(6Z,9Z,12Z)); PE(P-18:0/18:3(9Z,12Z,15Z)); PE(P-18:0/18:4(6Z,9Z,12Z,15Z)); PE(P-18:0/20:0); PE(P-18:0/20:1(11Z)); PE(P-18:0/20:2(11Z,14Z)); PE(P-18:0/20:3(5Z,8Z,11Z)); PE(P-18:0/20:3(8Z,11Z,14Z)); PE(P-18:0/20:4(8Z,11Z,14Z,17Z)); PE(P-18:0/20:5(5Z,8Z,11Z,14Z,17Z)); PE(P-18:0/22:0); PE(P-18:0/22:1(13Z)); PE(P-18:0/22:2(13Z,16Z)); PE(P-18:0/22:4(7Z,10Z,13Z,16Z)); PE(P-18:0/22:5(4Z,7Z,10Z,13Z,16Z)); PE(P-18:0/22:5(7Z,10Z,13Z,16Z,19Z)); PE(P-18:0/22:6(4Z,7Z,10Z,13Z,16Z,19Z)); PE(P-18:0/24:0); PE(P-18:0/24:1(15Z)); PE(P-18:1(11Z)/14:0); PE(P-18:1(11Z)/14:1(9Z)); PE(P-18:1(11Z)/15:0); PE(P-18:1(11Z)/16:0); PE(P-18:1(11Z)/16:1(9Z)); PE(P-18:1(11Z)/18:0); PE(P-18:1(11Z)/18:1(11Z)); PE(P-18:1(11Z)/18:1(9Z)); PE(P-18:1(11Z)/18:2(9Z,12Z)); PE(P-18:1(11Z)/18:3(6Z,9Z,12Z)); PE(P-18:1(11Z)/18:3(9Z,12Z,15Z)); PE(P-18:1(11Z)/18:4(6Z,9Z,12Z,15Z)); PE(P-18:1(11Z)/20:0); PE(P-18:1(11Z)/20:1(11Z)); PE(P-18:1(11Z)/20:2(11Z,14Z)); PE(P-18:1(11Z)/20:3(5Z,8Z,11Z)); PE(P-18:1(11Z)/20:3(8Z,11Z,14Z)); PE(P-18:1(11Z)/20:4(5Z,8Z,11Z,14Z)); PE(P-18:1(11Z)/20:4(8Z,11Z,14Z,17Z)); PE(P-18:1(11Z)/20:5(5Z,8Z,11Z,14Z,17Z)); PE(P-18:1(11Z)/22:0); PE(P-18:1(11Z)/22:1(13Z)); PE(P-18:1(11Z)/22:2(13Z,16Z)); PE(P-18:1(11Z)/22:4(7Z,10Z,13Z,16Z)); PE(P-18:1(11Z)/22:5(4Z,7Z,10Z,13Z,16Z)); PE(P-18:1(11Z)/22:5(7Z,10Z,13Z,16Z,19Z)); PE(P-18:1(11Z)/22:6(4Z,7Z,10Z,13Z,16Z,19Z)); PE(P-18:1(11Z)/24:0); PE(P-18:1(11Z)/24:1(15Z)); PE(P-18:1(9Z)/14:0); PE(P-18:1(9Z)/14:1(9Z)); PE(P-18:1(9Z)/15:0); PE(P-18:1(9Z)/16:0); PE(P-18:1(9Z)/16:1(9Z)); PE(P-18:1(9Z)/18:0); PE(P-18:1(9Z)/18:1(11Z)); PE(P-18:1(9Z)/18:1(9Z)); PE(P-18:1(9Z)/18:2(9Z,12Z)); PE(P-18:1(9Z)/18:3(6Z,9Z,12Z)); PE(P-18:1(9Z)/18:3(9Z,12Z,15Z)); PE(P-18:1(9Z)/18:4(6Z,9Z,12Z,15Z)); PE(P-18:1(9Z)/20:0); PE(P-18:1(9Z)/20:1(11Z)); PE(P-18:1(9Z)/20:2(11Z,14Z)); PE(P-18:1(9Z)/20:3(5Z,8Z,11Z)); PE(P-18:1(9Z)/20:3(8Z,11Z,14Z)); PE(P-18:1(9Z)/20:4(5Z,8Z,11Z,14Z)); PE(P-18:1(9Z)/20:4(8Z,11Z,14Z,17Z)); PE(P-18:1(9Z)/20:5(5Z,8Z,11Z,14Z,17Z)); PE(P-18:1(9Z)/22:0); PE(P-18:1(9Z)/22:1(13Z)); PE(P-18:1(9Z)/22:2(13Z,16Z)); PE(P-18:1(9Z)/22:4(7Z,10Z,13Z,16Z)); PE(P-18:1(9Z)/22:5(4Z,7Z,10Z,13Z,16Z)); PE(P-18:1(9Z)/22:5(7Z,10Z,13Z,16Z,19Z)); PE(P-18:1(9Z)/22:6(4Z,7Z,10Z,13Z,16Z,19Z)); PE(P-18:1(9Z)/24:0); PE(P-18:1(9Z)/24:1(15Z)); Choline; LysoPE(P-16:0/0:0) (PMID 12486725); PE(O-16:0/18:1(9Z)) (PMID 12486725); PC(O-16:0/18:2(9Z,12Z)) (PMID 12486725); PE(P-18:0/20:4(5Z,8Z,11Z,14Z)) (PMID 12486725); PE(P-16:0/22:6(4Z,7Z,10Z,13Z,16Z,19Z)) (PMID 12486725); PC(18:1(9Z)e/2:0); PC(O-14:0/16:0); PC(O-14:0/16:1(9Z)); PC(O-16:0/14:1(9Z)); PC(O-16:0/16:1(9Z)); PC(O-16:0/18:0); PC(O-16:0/20:0); PC(O-16:0/20:4(8Z,11Z,14Z,17Z)); PC(O-16:0/22:0); PC(O-16:0/22:6(4Z,7Z,10Z,13Z,16Z,19Z)); PC(O-16:1(9Z)/14:1(9Z)); PC(O-16:1(9Z)/16:1(9Z)); PC(O-16:1(9Z)/18:0); PC(O-16:1(9Z)/18:2(9Z,12Z)); PC(O-16:1(9Z)/20:0); PC(O-16:1(9Z)/20:4(8Z,11Z,14Z,17Z)); PC(O-16:1(9Z)/22:0); PC(O-18:0/18:0); PC(O-18:0/18:2(9Z,12Z)); PC(O-18:0/20:0); PC(O-18:0/20:4(8Z,11Z,14Z,17Z)); PC(O-18:0/22:0); PC(O-18:0/22:6(4Z,7Z,10Z,13Z,16Z,19Z)); PC(O-18:0/24:0); PC(O-18:1(11Z)/16:0); PC(O-18:1(11Z)/18:2(9Z,12Z)); PC(O-18:1(9Z)/16:0); PC(O-18:1(9Z)/18:0); PC(O-18:1(9Z)/18:1(11Z)); PC(O-18:1(9Z)/18:2(9Z,12Z)); PC(O-18:1(9Z)/20:0); PC(O-18:1(9Z)/20:1(11Z)); PC(O-18:1(9Z)/20:4(8Z,11Z,14Z,17Z)); PC(O-18:1(9Z)/22:0); PC(O-18:1(9Z)/24:0); PC(O-18:2(9Z,12Z)/18:2(9Z,12Z)); PC(O-18:2(9Z,12Z)/20:0); PC(O-18:2(9Z,12Z)/22:0); PC(O-18:2(9Z,12Z)/24:0); PC(O-20:0/18:3(6Z,9Z,12Z)); PC(O-20:0/18:3(9Z,12Z,15Z)); PC(O-20:0/20:0); PC(O-20:0/20:4(8Z,11Z,14Z,17Z)); PC(O-20:0/22:0); PC(O-20:1(11Z)/20:4(8Z,11Z,14Z,17Z)); PC(O-22:0/18:3(6Z,9Z,12Z)); PC(O-22:0/18:3(9Z,12Z,15Z)); PC(O-22:0/20:1(11Z)); PC(O-22:0/20:4(8Z,11Z,14Z,17Z)); PC(O-22:0/22:3(10Z,13Z,16Z)); PC(O-22:0/22:6(4Z,7Z,10Z,13Z,16Z,19Z)); PC(O-22:1(13Z)/20:4(8Z,11Z,14Z,17Z)); PC(O-22:1(13Z)/22:2(13Z,16Z)); PC(O-22:1(13Z)/22:3(10Z,13Z,16Z)); PC(O-22:2(13Z,16Z)/20:2(11Z,14Z)); PC(O-22:2(13Z,16Z)/22:2(13Z,16Z)); PC(O-22:2(13Z,16Z)/22:3(10Z,13Z,16Z)); PC(O-22:3(10Z,13Z,16Z)/22:3(10Z,13Z,16Z)); PC(O-24:0/18:3(6Z,9Z,12Z)); PC(O-24:0/18:3(9Z,12Z,15Z)); PC(O-24:0/20:4(8Z,11Z,14Z,17Z)); Water; Ethanolamine; PC(14:0/18:1(12Z)-2OH(9,10)); PC(14:0/18:1(12Z)-O(9S,10R)); PC(14:0/18:1(9Z)-O(12,13)); PC(14:0/18:2(10E,12Z)+=O(9)); PC(14:0/18:2(9Z,11E)+=O(13)); PC(14:0/18:3(10,12,15)-OH(9)); PC(14:0/18:3(9,11,15)-OH(13)); PC(14:0/20:3(5Z,11Z,14Z)-O(8,9)); PC(14:0/20:3(5Z,8Z,11Z)-O(14R,15S)); PC(14:0/20:3(5Z,8Z,14Z)-O(11S,12R)); PC(14:0/20:3(6,8,11)-OH(5)); PC(14:0/20:3(8Z,11Z,14Z)-2OH(5,6)); PC(14:0/20:3(8Z,11Z,14Z)-O(5,6)); PC(14:0/20:4(5E,8Z,12Z,14Z)-OH(11R))

Protein: Phospholipase D3 (gene PLD3, UniProt Q8IV08, HMDBP07291, locus 19q13.2); also called Choline phosphatase 3, HindIII K4L homolog, Hu-K4, PLD 3, Phosphatidylcholine-hydrolyzing phospholipase D3 (part 3 of 11)